Cardiolipin Biosynthesis CL(14:0/15:0/19:0/a-25:0) (SMP0273841)

Organism: Mus musculus
Category: Metabolite Pathway / Metabolic

Summary:
Cardiolipin (CL) is an important component of the inner mitochondrial membrane where it constitutes about 20% of the total lipid composition. It is essential for the optimal function of numerous enzymes that are involved in mitochondrial energy metabolism (Wikipedia). Cardiolipin biosynthesis occurs mainly in the mitochondria, but there also exists an alternative synthesis route for CDP-diacylglycerol that takes place in the endoplasmic reticulum. This second route may supplement this pathway. All membrane-localized enzymes are coloured dark green in the image. First, dihydroxyacetone phosphate (or glycerone phosphate) from glycolysis is used by the cytosolic enzyme glycerol-3-phosphate dehydrogenase [NAD(+)] to synthesize sn-glycerol 3-phosphate. Second, the mitochondrial outer membrane enzyme glycerol-3-phosphate acyltransferase esterifies an acyl-group to the sn-1 position of sn-glycerol 3-phosphate to form 1-acyl-sn-glycerol 3-phosphate (lysophosphatidic acid or LPA). Third, the enzyme 1-acyl-sn-glycerol-3-phosphate acyltransferase converts LPA into phosphatidic acid (PA or 1,2-diacyl-sn-glycerol 3-phosphate) by esterifying an acyl-group to the sn-2 position of the glycerol backbone. PA is then transferred to the inner mitochondrial membrane to continue cardiolipin synthesis. Fourth, magnesium-dependent phosphatidate cytidylyltransferase catalyzes the conversion of PA into CDP-diacylglycerol. Fifth, CDP-diacylglycerol--glycerol-3-phosphate 3-phosphatidyltransferase synthesizes phosphatidylglycerophosphate (PGP). Sixth, phosphatidylglycerophosphatase and protein-tyrosine phosphatase dephosphorylates PGP to form phosphatidylglycerol (PG). Last, cardiolipin synthase catalyzes the synthesis of cardiolipin by transferring a phosphatidyl group from a second CDP-diacylglycerol to PG. It requires a divalent metal cation cofactor.

References:
PMID 3027100, PMID 3755721, PMID 3015943, PMID 1721057, PMID 16682971, PMID 16141072